GLY transport in Acinetobacter baumannii strain 470.1311
Subsystem of iCN718 strain model 470.1311, a genome-scale metabolic model of Acinetobacter baumannii strain 470.1311. It holds 3 reactions.

1. Glycine transport via ABC system
   ATP C10H12N5O13P3 [cytosol] + Glycine [extracellular space] + H2O [cytosol] => ADP C10H12N5O10P2 [cytosol] + Glycine [cytosol] + H+ [cytosol] + Phosphate [cytosol]

2. Glycine reversible transport via proton symport
   Glycine [extracellular space] + H+ [extracellular space] => Glycine [cytosol] + H+ [cytosol]

3. Glycine transport via sodium symport
   Glycine [extracellular space] + Sodium [extracellular space] => Glycine [cytosol] + Sodium [cytosol]